One subsystem of ecModel_batch (SysBioChalmers/EnzymeConstrained_humanModels), a genome-scale metabolic model of Homo sapiens: 3258 reactions and 332 genes (part 11 of 14).

2377. (reversible)
   heme [extracellular] => heme [cytosol]
   Genes: SLC46A1

2378. HMR_4760
   heme [cytosol] => heme [mitochondria]
   Genes: ABCB6

2379. (reversible)
   heme [mitochondria] => heme [cytosol]
   Genes: ABCB6

2380. HMR_7896
   ethanolamine [cytosol] => ethanolamine [extracellular]

2381. (reversible)
   ethanolamine [extracellular] => ethanolamine [cytosol]

2382. HMR 7898
   ITP [cytosol] => ITP [extracellular]

2383. (reversible)
   ITP [extracellular] => ITP [cytosol]

2384. HMR 7900
   dITP [cytosol] => dITP [extracellular]

2385. (reversible)
   dITP [extracellular] => dITP [cytosol]

2386. HMR_7964
   ATP [cytosol] + estrone-glucuronide [cytosol] + H2O [cytosol] => ADP [cytosol] + estrone-glucuronide [extracellular] + Pi [cytosol]
   Genes: ABCC3

2387. HMR_7967
   androsterone-glucuronide [cytosol] + ATP [cytosol] + H2O [cytosol] => ADP [cytosol] + androsterone-glucuronide [extracellular] + Pi [cytosol]
   Genes: ABCC1

2388. HMR_7982
   ATP [cytosol] + etiocholan-3alpha-ol-17-one 3-glucuronide [cytosol] + H2O [cytosol] => ADP [cytosol] + etiocholan-3alpha-ol-17-one 3-glucuronide [extracellular] + Pi [cytosol]
   Genes: ABCC1

2389. HMR_7986
   16-glucuronide-estriol [cytosol] + ATP [cytosol] + H2O [cytosol] => 16-glucuronide-estriol [extracellular] + ADP [cytosol] + Pi [cytosol]
   Genes: ABCC1

2390. HMR_7990
   5alpha-dihydrotestosterone-glucuronide [cytosol] + ATP [cytosol] + H2O [cytosol] => 5alpha-dihydrotestosterone-glucuronide [extracellular] + ADP [cytosol] + Pi [cytosol]
   Genes: ABCC1

2391. HMR_8080
   3,4-dihydroxyphenylethyleneglycol [cytosol] => 3,4-dihydroxyphenylethyleneglycol [extracellular]

2392. (reversible)
   3,4-dihydroxyphenylethyleneglycol [extracellular] => 3,4-dihydroxyphenylethyleneglycol [cytosol]

2393. HMR_8214
   digalactosylceramidesulfate [cytosol] => digalactosylceramidesulfate [extracellular]

2394. (reversible)
   digalactosylceramidesulfate [extracellular] => digalactosylceramidesulfate [cytosol]

2395. Extracellular Transport of Digalactosylceramidesulfate, Active Transport, EC 3.6.3.44
   ATP [cytosol] + digalactosylceramidesulfate [cytosol] + H2O [cytosol] => ADP [cytosol] + digalactosylceramidesulfate [extracellular] + H+ [cytosol] + Pi [cytosol]
   Genes: ABCC1

2396. HMR_8225
   acetyl-CoA [cytosol] => acetyl-CoA [Golgi apparatus]
   Genes: SLC33A1

2397. (reversible)
   acetyl-CoA [Golgi apparatus] => acetyl-CoA [cytosol]
   Genes: SLC33A1

2398. Acetyl Coenzyme A Transport
   acetyl-CoA [cytosol] => acetyl-CoA [endoplasmic reticulum]
   Genes: SLC33A1

2399. Acetyl Coenzyme A Transport (reversible)
   acetyl-CoA [endoplasmic reticulum] => acetyl-CoA [cytosol]
   Genes: SLC33A1

2400. HMR_8340
   L-arabinose [cytosol] => L-arabinose [extracellular]

2401. (reversible)
   L-arabinose [extracellular] => L-arabinose [cytosol]

2402. HMR 8374
   chitin-component [cytosol] => chitin-component [extracellular]

2403. (reversible)
   chitin-component [extracellular] => chitin-component [cytosol]

2404. HMR_8586
   maltose [cytosol] => maltose [extracellular]
   Genes: SLC2A3

2405. (reversible)
   maltose [extracellular] => maltose [cytosol]
   Genes: SLC2A3

2406. HMR 8588
   maltose [cytosol] => maltose [lysosome]

2407. (reversible)
   maltose [lysosome] => maltose [cytosol]

2408. HMR_8633
   ATP [cytosol] + bilirubin-monoglucuronoside [cytosol] + H2O [cytosol] => ADP [cytosol] + bilirubin-monoglucuronoside [extracellular] + Pi [cytosol]
   Genes: ABCC1

2409. HMR_8678
   cortisol [cytosol] => cortisol [extracellular]

2410. (reversible)
   cortisol [extracellular] => cortisol [cytosol]

2411. HMR_8846
   dehydroascorbic acid [cytosol] => dehydroascorbic acid [extracellular]
   Genes: SLC2A1

2412. (reversible)
   dehydroascorbic acid [extracellular] => dehydroascorbic acid [cytosol]
   Genes: SLC2A1

2413. HMR_8850
   ATP [cytosol] + H2O [cytosol] + testosterone glucuronide [cytosol] => ADP [cytosol] + Pi [cytosol] + testosterone glucuronide [extracellular]
   Genes: ABCC1

2414. HMR_8865
   16-hydroxyhexadecanoic acid [cytosol] => 16-hydroxyhexadecanoic acid [extracellular]

2415. (reversible)
   16-hydroxyhexadecanoic acid [extracellular] => 16-hydroxyhexadecanoic acid [cytosol]

2416. HMR_8901
   GQ1b [cytosol] => GQ1b [extracellular]

2417. (reversible)
   GQ1b [extracellular] => GQ1b [cytosol]

2418. HMR_8931
   progesterone [cytosol] => progesterone [extracellular]

2419. (reversible)
   progesterone [extracellular] => progesterone [cytosol]

2420. HMR_9173
   XTP [cytosol] => XTP [extracellular]

2421. (reversible)
   XTP [extracellular] => XTP [cytosol]

2422. HMR 9178
   etiocholanolone [cytosol] => etiocholanolone [extracellular]

2423. (reversible)
   etiocholanolone [extracellular] => etiocholanolone [cytosol]

2424. HMR 9177
   etiocholanolone [cytosol] => etiocholanolone [endoplasmic reticulum]

2425. (reversible)
   etiocholanolone [endoplasmic reticulum] => etiocholanolone [cytosol]

2426. HMR_9183
   ADP-glucose [cytosol] => ADP-glucose [extracellular]

2427. (reversible)
   ADP-glucose [extracellular] => ADP-glucose [cytosol]

2428. HMR 9184
   ADP-mannose [cytosol] => ADP-mannose [extracellular]

2429. (reversible)
   ADP-mannose [extracellular] => ADP-mannose [cytosol]

2430. HMR 9188
   hyodeoxycholate [cytosol] => hyodeoxycholate [extracellular]

2431. (reversible)
   hyodeoxycholate [extracellular] => hyodeoxycholate [cytosol]

2432. HMR_9650
   coproporphyrin III [cytosol] => coproporphyrin III [extracellular]

2433. (reversible)
   coproporphyrin III [extracellular] => coproporphyrin III [cytosol]

2434. Transport by Atb Binding Cassette Transporter ABCc2 into Extracellular Space
   ATP [cytosol] + coproporphyrin III [cytosol] + H2O [cytosol] => ADP [cytosol] + coproporphyrin III [extracellular] + H+ [cytosol] + Pi [cytosol]
   Genes: ABCB6

2435. HMR_9731
   glycophosphatidylinositol-(GPI)-anchored-protein-precursor [cytosol] => glycophosphatidylinositol-(GPI)-anchored-protein-precursor [extracellular]

2436. (reversible)
   glycophosphatidylinositol-(GPI)-anchored-protein-precursor [extracellular] => glycophosphatidylinositol-(GPI)-anchored-protein-precursor [cytosol]

2437. (reversible)
   glycophosphatidylinositol-(GPI)-anchored-protein-precursor [cytosol] => glycophosphatidylinositol-(GPI)-anchored-protein-precursor [endoplasmic reticulum]

2438. HMR_9732
   glycophosphatidylinositol-(GPI)-anchored-protein-precursor [endoplasmic reticulum] => glycophosphatidylinositol-(GPI)-anchored-protein-precursor [cytosol]

2439. HMR_4312
   D-glucitol [cytosol] => D-glucitol [extracellular]
   Genes: ARCN1 or COPE or COPA or COPB1 or COPG2 or COPG1 or COPB2

2440. (reversible)
   D-glucitol [extracellular] => D-glucitol [cytosol]
   Genes: ARCN1 or COPE or COPA or COPB1 or COPG2 or COPG1 or COPB2

2441. HMR_0446
   glycerol [cytosol] => glycerol [mitochondria]

2442. (reversible)
   glycerol [mitochondria] => glycerol [cytosol]

2443. HMR 0962
   5(S)-HPETE [cytosol] => 5(S)-HPETE [mitochondria]

2444. (reversible)
   5(S)-HPETE [mitochondria] => 5(S)-HPETE [cytosol]

2445. Transport of 5(S)-HPETE, Diffusion, EC 3.1.1.4
   5(S)-HPETE [cytosol] => 5(S)-HPETE [extracellular]

2446. Transport of 5(S)-HPETE, Diffusion (reversible), EC 3.1.1.4
   5(S)-HPETE [extracellular] => 5(S)-HPETE [cytosol]

2447. HMR_1145
   5-oxo-6-trans-LTB4 [cytosol] => 5-oxo-6-trans-LTB4 [mitochondria]

2448. (reversible)
   5-oxo-6-trans-LTB4 [mitochondria] => 5-oxo-6-trans-LTB4 [cytosol]

2449. HMR_1144
   5-oxo-6-trans-LTB4 [cytosol] => 5-oxo-6-trans-LTB4 [peroxisome]

2450. (reversible)
   5-oxo-6-trans-LTB4 [peroxisome] => 5-oxo-6-trans-LTB4 [cytosol]

2451. HMR 1243
   20-COOH-10,11-dihydro-LTB4 [cytosol] => 20-COOH-10,11-dihydro-LTB4 [mitochondria]

2452. (reversible)
   20-COOH-10,11-dihydro-LTB4 [mitochondria] => 20-COOH-10,11-dihydro-LTB4 [cytosol]

2453. HMR 1242
   20-COOH-10,11-dihydro-LTB4 [cytosol] => 20-COOH-10,11-dihydro-LTB4 [peroxisome]

2454. (reversible)
   20-COOH-10,11-dihydro-LTB4 [peroxisome] => 20-COOH-10,11-dihydro-LTB4 [cytosol]

2455. HMR_1925
   cholesterol-STAR [cytosol] => cholesterol-STAR [mitochondria]

2456. (reversible)
   cholesterol-STAR [mitochondria] => cholesterol-STAR [cytosol]

2457. HMR_3762
   2-methyl-3-oxopropanoate [cytosol] => 2-methyl-3-oxopropanoate [mitochondria]

2458. (reversible)
   2-methyl-3-oxopropanoate [mitochondria] => 2-methyl-3-oxopropanoate [cytosol]

2459. HMR_3818
   L-glutamate 5-semialdehyde [cytosol] => L-glutamate 5-semialdehyde [mitochondria]

2460. (reversible)
   L-glutamate 5-semialdehyde [mitochondria] => L-glutamate 5-semialdehyde [cytosol]

2461. HMR 4266
   nicotinamide D-ribonucleotide [cytosol] => nicotinamide D-ribonucleotide [mitochondria]

2462. (reversible)
   nicotinamide D-ribonucleotide [mitochondria] => nicotinamide D-ribonucleotide [cytosol]

2463. HMR_8789
   nicotinamide D-ribonucleotide [cytosol] => nicotinamide D-ribonucleotide [nucleus]

2464. (reversible)
   nicotinamide D-ribonucleotide [nucleus] => nicotinamide D-ribonucleotide [cytosol]

2465. HMR_4720
   pantetheine [cytosol] => pantetheine [mitochondria]

2466. (reversible)
   pantetheine [mitochondria] => pantetheine [cytosol]

2467. HMR_4729
   N-pantothenoylcysteine [cytosol] => N-pantothenoylcysteine [mitochondria]

2468. (reversible)
   N-pantothenoylcysteine [mitochondria] => N-pantothenoylcysteine [cytosol]

2469. HMR_4743
   5-aminolevulinate [cytosol] => 5-aminolevulinate [mitochondria]

2470. (reversible)
   5-aminolevulinate [mitochondria] => 5-aminolevulinate [cytosol]

2471. HMR 4756
   protoporphyrin [cytosol] => protoporphyrin [mitochondria]
   Genes: ABCB6

2472. (reversible)
   protoporphyrin [mitochondria] => protoporphyrin [cytosol]
   Genes: ABCB6

2473. HMR_5046
   cholesterol [lysosome] => cholesterol [mitochondria]
   Genes: STARD3

2474. (reversible)
   cholesterol [mitochondria] => cholesterol [lysosome]
   Genes: STARD3

2475. (reversible)
   cholesterol [lysosome] => cholesterol [cytosol]
   Genes: HDLBP or NPC1

2476. HMR_1917
   cholesterol [cytosol] => cholesterol [lysosome]
   Genes: HDLBP or NPC1

2477. HMR 1916
   cholesterol [cytosol] => cholesterol [Golgi apparatus]
   Genes: HDLBP or NPC1

2478. HMR_8661
   ATP [cytosol] + cholesterol [Golgi apparatus] + H2O [cytosol] => ADP [cytosol] + cholesterol [cytosol] + Pi [cytosol]
   Genes: ABCA1

2479. Cholesterol Efflux (ATP Depedent)
   ATP [cytosol] + cholesterol [cytosol] + H2O [cytosol] => ADP [cytosol] + cholesterol [extracellular] + H+ [cytosol] + Pi [cytosol]
   Genes: ABCA1

2480. Cholesterol Efflux (ATP Depedent), Golgi Apparatus, EC 2.8.2.2
   ATP [cytosol] + cholesterol [Golgi apparatus] + H2O [cytosol] => ADP [cytosol] + cholesterol [cytosol] + H+ [cytosol] + Pi [cytosol]
   Genes: ABCA1

2481. (reversible)
   cholesterol [Golgi apparatus] => cholesterol [cytosol]
   Genes: HDLBP or NPC1

2482. HMR_5227
   apocytochrome-C [cytosol] => apocytochrome-C [mitochondria]

2483. (reversible)
   apocytochrome-C [mitochondria] => apocytochrome-C [cytosol]

2484. HMR_5348
   2-oxobutyrate [cytosol] + H+ [cytosol] => 2-oxobutyrate [mitochondria] + H+ [mitochondria]
   Genes: SLC16A7 or SLC16A3 or SLC16A1 or SLC16A4

2485. HMR_5349
   2-oxobutyrate [mitochondria] + H+ [inner mitochondria] => 2-oxobutyrate [cytosol] + H+ [mitochondria]
   Genes: SLC16A7 or SLC16A3 or SLC16A1 or SLC16A4

2486. Transport by Monocarboxylate Transporter-2 into Extracellular Space (reversible)
   2-oxobutyrate [cytosol] + H+ [cytosol] => H+ [extracellular] + 2-oxobutyrate [extracellular]
   Genes: SLC16A7

2487. Transport by Monocarboxylate Transporter-2 into Extracellular Space
   H+ [extracellular] + 2-oxobutyrate [extracellular] => 2-oxobutyrate [cytosol] + H+ [cytosol]
   Genes: SLC16A7

2488. HMR_6332
   ATP [mitochondria] + dADP [cytosol] => ATP [cytosol] + dADP [mitochondria]
   Genes: SLC25A19

2489. HMR_7804
   dADP [mitochondria] + dCDP [cytosol] => dADP [cytosol] + dCDP [mitochondria]
   Genes: SLC25A19

2490. HMR_6335
   ADP [mitochondria] + dADP [cytosol] => ADP [cytosol] + dADP [mitochondria]
   Genes: SLC25A19

2491. HMR_7806
   dADP [mitochondria] + dGDP [cytosol] => dADP [cytosol] + dGDP [mitochondria]
   Genes: SLC25A19

2492. HMR_7812
   dADP [cytosol] + dUDP [mitochondria] => dADP [mitochondria] + dUDP [cytosol]
   Genes: SLC25A19

2493. HMR_7831
   dADP [mitochondria] + dUTP [cytosol] => dADP [cytosol] + dUTP [mitochondria]
   Genes: SLC25A19

2494. HMR_7820
   dADP [cytosol] + dTDP [mitochondria] => dADP [mitochondria] + dTDP [cytosol]
   Genes: SLC25A19

2495. HMR_7838
   dADP [mitochondria] + dTTP [cytosol] => dADP [cytosol] + dTTP [mitochondria]
   Genes: SLC25A19

2496. (reversible)
   dADP [cytosol] + dCDP [mitochondria] => dADP [mitochondria] + dCDP [cytosol]
   Genes: SLC25A19

2497. HMR_7844
   dADP [mitochondria] + dCTP [cytosol] => dADP [cytosol] + dCTP [mitochondria]
   Genes: SLC25A19

2498. (reversible)
   dADP [cytosol] + dGDP [mitochondria] => dADP [mitochondria] + dGDP [cytosol]
   Genes: SLC25A19

2499. HMR_7847
   dADP [mitochondria] + dGTP [cytosol] => dADP [cytosol] + dGTP [mitochondria]
   Genes: SLC25A19

2500. HMR_7854
   dADP [mitochondria] + dATP [cytosol] => dADP [cytosol] + dATP [mitochondria]
   Genes: SLC25A19

2501. (reversible)
   dADP [mitochondria] + dUDP [cytosol] => dADP [cytosol] + dUDP [mitochondria]
   Genes: SLC25A19

2502. HMR_7808
   dTDP [cytosol] + dUDP [mitochondria] => dTDP [mitochondria] + dUDP [cytosol]
   Genes: SLC25A19

2503. HMR_7818
   dGDP [cytosol] + dTDP [mitochondria] => dGDP [mitochondria] + dTDP [cytosol]
   Genes: SLC25A19

2504. HMR_7829
   dGDP [mitochondria] + dUTP [cytosol] => dGDP [cytosol] + dUTP [mitochondria]
   Genes: SLC25A19

2505. HMR_6333
   ATP [mitochondria] + dGDP [cytosol] => ATP [cytosol] + dGDP [mitochondria]
   Genes: SLC25A19

2506. HMR_7837
   dGDP [mitochondria] + dTTP [cytosol] => dGDP [cytosol] + dTTP [mitochondria]
   Genes: SLC25A19

2507. HMR_6336
   ADP [mitochondria] + dGDP [cytosol] => ADP [cytosol] + dGDP [mitochondria]
   Genes: SLC25A19

2508. HMR_7843
   dCTP [cytosol] + dGDP [mitochondria] => dCTP [mitochondria] + dGDP [cytosol]
   Genes: SLC25A19

2509. HMR_7810
   dGDP [cytosol] + dUDP [mitochondria] => dGDP [mitochondria] + dUDP [cytosol]
   Genes: SLC25A19

2510. HMR_7851
   dGDP [mitochondria] + dGTP [cytosol] => dGDP [cytosol] + dGTP [mitochondria]
   Genes: SLC25A19

2511. HMR_7824
   dCDP [mitochondria] + dGDP [cytosol] => dCDP [cytosol] + dGDP [mitochondria]
   Genes: SLC25A19

2512. HMR_7814
   dCDP [cytosol] + dUDP [mitochondria] => dCDP [mitochondria] + dUDP [cytosol]
   Genes: SLC25A19

2513. HMR_7830
   dATP [cytosol] + dCDP [mitochondria] => dATP [mitochondria] + dCDP [cytosol]
   Genes: SLC25A19

2514. HMR_7822
   dCDP [cytosol] + dTDP [mitochondria] => dCDP [mitochondria] + dTDP [cytosol]
   Genes: SLC25A19

2515. HMR_7832
   dCDP [mitochondria] + dUTP [cytosol] => dCDP [cytosol] + dUTP [mitochondria]
   Genes: SLC25A19

2516. HMR_7825
   ADP [mitochondria] + dCDP [cytosol] => ADP [cytosol] + dCDP [mitochondria]
   Genes: SLC25A19

2517. HMR_7840
   dCDP [mitochondria] + dTTP [cytosol] => dCDP [cytosol] + dTTP [mitochondria]
   Genes: SLC25A19

2518. HMR_7826
   ATP [mitochondria] + dCDP [cytosol] => ATP [cytosol] + dCDP [mitochondria]
   Genes: SLC25A19

2519. HMR_7841
   dCDP [mitochondria] + dCTP [cytosol] => dCDP [cytosol] + dCTP [mitochondria]
   Genes: SLC25A19

2520. (reversible)
   dCDP [cytosol] + dGDP [mitochondria] => dCDP [mitochondria] + dGDP [cytosol]
   Genes: SLC25A19

2521. HMR_7852
   dCDP [mitochondria] + dGTP [cytosol] => dCDP [cytosol] + dGTP [mitochondria]
   Genes: SLC25A19

2522. (reversible)
   dCDP [mitochondria] + dUDP [cytosol] => dCDP [cytosol] + dUDP [mitochondria]
   Genes: SLC25A19

2523. HMR_7828
   dUDP [mitochondria] + dUTP [cytosol] => dUDP [cytosol] + dUTP [mitochondria]
   Genes: SLC25A19

2524. HMR_6334
   ATP [mitochondria] + dUDP [cytosol] => ATP [cytosol] + dUDP [mitochondria]
   Genes: SLC25A19

2525. HMR_7835
   dTTP [cytosol] + dUDP [mitochondria] => dTTP [mitochondria] + dUDP [cytosol]
   Genes: SLC25A19

2526. HMR_6337
   ADP [mitochondria] + dUDP [cytosol] => ADP [cytosol] + dUDP [mitochondria]
   Genes: SLC25A19

2527. HMR_7839
   dATP [cytosol] + dUDP [mitochondria] => dATP [mitochondria] + dUDP [cytosol]
   Genes: SLC25A19

2528. (reversible)
   dTDP [mitochondria] + dUDP [cytosol] => dTDP [cytosol] + dUDP [mitochondria]
   Genes: SLC25A19

2529. HMR_7815
   ATP [mitochondria] + dTDP [cytosol] => ATP [cytosol] + dTDP [mitochondria]
   Genes: SLC25A19

2530. HMR_7827
   dTDP [mitochondria] + dUTP [cytosol] => dTDP [cytosol] + dUTP [mitochondria]
   Genes: SLC25A19

2531. HMR_7816
   ADP [mitochondria] + dTDP [cytosol] => ADP [cytosol] + dTDP [mitochondria]
   Genes: SLC25A19

2532. HMR_7836
   dTDP [mitochondria] + dTTP [cytosol] => dTDP [cytosol] + dTTP [mitochondria]
   Genes: SLC25A19

2533. (reversible)
   dGDP [mitochondria] + dTDP [cytosol] => dGDP [cytosol] + dTDP [mitochondria]
   Genes: SLC25A19

2534. HMR_7848
   dATP [cytosol] + dTDP [mitochondria] => dATP [mitochondria] + dTDP [cytosol]
   Genes: SLC25A19

2535. (reversible)
   dADP [mitochondria] + dTDP [cytosol] => dADP [cytosol] + dTDP [mitochondria]
   Genes: SLC25A19

2536. HMR_7850
   dGTP [cytosol] + dTDP [mitochondria] => dGTP [mitochondria] + dTDP [cytosol]
   Genes: SLC25A19

2537. (reversible)
   dCDP [mitochondria] + dTDP [cytosol] => dCDP [cytosol] + dTDP [mitochondria]
   Genes: SLC25A19

2538. HMR_7842
   dCTP [cytosol] + dUDP [mitochondria] => dCTP [mitochondria] + dUDP [cytosol]
   Genes: SLC25A19

2539. (reversible)
   dGDP [mitochondria] + dUDP [cytosol] => dGDP [cytosol] + dUDP [mitochondria]
   Genes: SLC25A19

2540. HMR_7849
   dGTP [cytosol] + dUDP [mitochondria] => dGTP [mitochondria] + dUDP [cytosol]
   Genes: SLC25A19

2541. HMR_7853
   dATP [cytosol] + dGDP [mitochondria] => dATP [mitochondria] + dGDP [cytosol]
   Genes: SLC25A19

2542. HMR_6438
   3-carboxy-alpha-chromanol [cytosol] => 3-carboxy-alpha-chromanol [mitochondria]

2543. (reversible)
   3-carboxy-alpha-chromanol [mitochondria] => 3-carboxy-alpha-chromanol [cytosol]

2544. HMR_6902
   all-trans-decaprenyl-diphosphate [cytosol] => all-trans-decaprenyl-diphosphate [mitochondria]

2545. (reversible)
   all-trans-decaprenyl-diphosphate [mitochondria] => all-trans-decaprenyl-diphosphate [cytosol]

2546. HMR_7708
   glyoxalate [cytosol] => glyoxalate [mitochondria]

2547. (reversible)
   glyoxalate [mitochondria] => glyoxalate [cytosol]

2548. HMR_8009
   calcidiol [cytosol] => calcidiol [mitochondria]

2549. (reversible)
   calcidiol [mitochondria] => calcidiol [cytosol]

2550. HMR_8356
   acetaldehyde [cytosol] => acetaldehyde [mitochondria]

2551. (reversible)
   acetaldehyde [mitochondria] => acetaldehyde [cytosol]

2552. HMR 8505
   lactaldehyde [cytosol] => lactaldehyde [mitochondria]

2553. (reversible)
   lactaldehyde [mitochondria] => lactaldehyde [cytosol]

2554. HMR 8510
   (R)-S-lactoylglutathione [cytosol] => (R)-S-lactoylglutathione [mitochondria]

2555. (reversible)
   (R)-S-lactoylglutathione [mitochondria] => (R)-S-lactoylglutathione [cytosol]

2556. HMR_8562
   indole-3-acetaldehyde [cytosol] => indole-3-acetaldehyde [mitochondria]

2557. (reversible)
   indole-3-acetaldehyde [mitochondria] => indole-3-acetaldehyde [cytosol]

2558. HMR 8776
   hydroxypyruvate [cytosol] => hydroxypyruvate [mitochondria]

2559. (reversible)
   hydroxypyruvate [mitochondria] => hydroxypyruvate [cytosol]

2560. HMR_8785
   imidazole-4-acetaldehyde [cytosol] => imidazole-4-acetaldehyde [mitochondria]

2561. (reversible)
   imidazole-4-acetaldehyde [mitochondria] => imidazole-4-acetaldehyde [cytosol]

2562. HMR 1104
   leukotriene B4 [cytosol] => leukotriene B4 [peroxisome]

2563. (reversible)
   leukotriene B4 [peroxisome] => leukotriene B4 [cytosol]

2564. HMR_8915
   leukotriene B4 [cytosol] => leukotriene B4 [endoplasmic reticulum]

2565. (reversible)
   leukotriene B4 [endoplasmic reticulum] => leukotriene B4 [cytosol]

2566. HMR_1443
   (R)-mevalonate [cytosol] => (R)-mevalonate [peroxisome]
   Genes: SLC16A1

2567. (reversible)
   (R)-mevalonate [peroxisome] => (R)-mevalonate [cytosol]
   Genes: SLC16A1

2568. HMR_2407
   (6Z,9Z,12Z,15Z,18Z)-tetracosapentaenoyl-CoA [cytosol] => (6Z,9Z,12Z,15Z,18Z)-tetracosapentaenoyl-CoA [peroxisome]
   Genes: ABCD1

2569. (reversible)
   (6Z,9Z,12Z,15Z,18Z)-tetracosapentaenoyl-CoA [peroxisome] => (6Z,9Z,12Z,15Z,18Z)-tetracosapentaenoyl-CoA [cytosol]
   Genes: ABCD1

2570. HMR_2509
   (6Z,9Z,12Z,15Z,18Z,21Z)-tetracosahexaenoyl-CoA [cytosol] => (6Z,9Z,12Z,15Z,18Z,21Z)-tetracosahexaenoyl-CoA [peroxisome]
   Genes: ABCD1

2571. (reversible)
   (6Z,9Z,12Z,15Z,18Z,21Z)-tetracosahexaenoyl-CoA [peroxisome] => (6Z,9Z,12Z,15Z,18Z,21Z)-tetracosahexaenoyl-CoA [cytosol]
   Genes: ABCD1

2572. HMR 3018
   tricosanoyl-CoA [cytosol] => tricosanoyl-CoA [peroxisome]
   Genes: ABCD1

2573. (reversible)
   tricosanoyl-CoA [peroxisome] => tricosanoyl-CoA [cytosol]
   Genes: ABCD1

2574. HMR 3021
   12,15,18,21-tetracosatetraenoyl-CoA [cytosol] => 12,15,18,21-tetracosatetraenoyl-CoA [peroxisome]
   Genes: ABCD1

2575. (reversible)
   12,15,18,21-tetracosatetraenoyl-CoA [peroxisome] => 12,15,18,21-tetracosatetraenoyl-CoA [cytosol]
   Genes: ABCD1

2576. HMR_3022
   hexacosanoyl-CoA [cytosol] => hexacosanoyl-CoA [peroxisome]
   Genes: ABCD1

2577. (reversible)
   hexacosanoyl-CoA [peroxisome] => hexacosanoyl-CoA [cytosol]
   Genes: ABCD1

2578. HMR_3024
   (9Z,12Z,15Z,18Z,21Z)-tetracosapentaenoyl-CoA [cytosol] => (9Z,12Z,15Z,18Z,21Z)-tetracosapentaenoyl-CoA [peroxisome]
   Genes: ABCD1

2579. (reversible)
   (9Z,12Z,15Z,18Z,21Z)-tetracosapentaenoyl-CoA [peroxisome] => (9Z,12Z,15Z,18Z,21Z)-tetracosapentaenoyl-CoA [cytosol]
   Genes: ABCD1

2580. HMR_3025
   (9Z,12Z,15Z,18Z)-tetracosatetraenoyl-CoA [cytosol] => (9Z,12Z,15Z,18Z)-tetracosatetraenoyl-CoA [peroxisome]
   Genes: ABCD1

2581. (reversible)
   (9Z,12Z,15Z,18Z)-tetracosatetraenoyl-CoA [peroxisome] => (9Z,12Z,15Z,18Z)-tetracosatetraenoyl-CoA [cytosol]
   Genes: ABCD1

2582. HMR_4393
   DHAP [cytosol] => DHAP [peroxisome]

2583. (reversible)
   DHAP [peroxisome] => DHAP [cytosol]

2584. HMR_6928
   spermine [cytosol] => spermine [peroxisome]

2585. (reversible)
   spermine [peroxisome] => spermine [cytosol]

2586. HMR_7590
   acylglycerone-phosphate [cytosol] => acylglycerone-phosphate [peroxisome]

2587. (reversible)
   acylglycerone-phosphate [peroxisome] => acylglycerone-phosphate [cytosol]

2588. HMR_7596
   alkyl-glycerone-3-phosphate [cytosol] => alkyl-glycerone-3-phosphate [peroxisome]

2589. (reversible)
   alkyl-glycerone-3-phosphate [peroxisome] => alkyl-glycerone-3-phosphate [cytosol]

2590. HMR_4274
   deamido-NAD [cytosol] => deamido-NAD [nucleus]

2591. (reversible)
   deamido-NAD [nucleus] => deamido-NAD [cytosol]

2592. HMR_4535
   CMP-N-acetylneuraminate [cytosol] => CMP-N-acetylneuraminate [nucleus]
   Genes: SLC35A1

2593. (reversible)
   CMP-N-acetylneuraminate [nucleus] => CMP-N-acetylneuraminate [cytosol]
   Genes: SLC35A1

2594. HMR_7693
   CMP [Golgi apparatus] + CMP-N-acetylneuraminate [cytosol] => CMP [cytosol] + CMP-N-acetylneuraminate [Golgi apparatus]
   Genes: SLC35A1

2595. (reversible)
   CMP [cytosol] + CMP-N-acetylneuraminate [Golgi apparatus] => CMP [Golgi apparatus] + CMP-N-acetylneuraminate [cytosol]
   Genes: SLC35A1

2596. HMR 6617
   thioredoxin [cytosol] => thioredoxin [nucleus]

2597. (reversible)
   thioredoxin [nucleus] => thioredoxin [cytosol]

2598. HMR_7653
   5-pp-inspP5 [cytosol] => 5-pp-inspP5 [nucleus]

2599. (reversible)
   5-pp-inspP5 [nucleus] => 5-pp-inspP5 [cytosol]

2600. HMR_7664
   biocytin [cytosol] => biocytin [nucleus]

2601. (reversible)
   biocytin [nucleus] => biocytin [cytosol]

2602. HMR_8024
   L-lysine [cytosol] => L-lysine [nucleus]

2603. (reversible)
   L-lysine [nucleus] => L-lysine [cytosol]

2604. HMR_8082
   cGMP [cytosol] => cGMP [nucleus]

2605. (reversible)
   cGMP [nucleus] => cGMP [cytosol]

2606. HMR 8084
   cGMP [cytosol] => cGMP [Golgi apparatus]

2607. (reversible)
   cGMP [Golgi apparatus] => cGMP [cytosol]

2608. CGMP Transport (ATP-Dependent)
   ATP [cytosol] + cGMP [cytosol] + H2O [cytosol] => ADP [cytosol] + cGMP [extracellular] + H+ [cytosol] + Pi [cytosol]
   Genes: ABCC5 or ABCC4

2609. HMR_8639
   DNA [cytosol] => DNA [nucleus]

2610. (reversible)
   DNA [nucleus] => DNA [cytosol]

2611. HMR_8828
   PI pool [cytosol] => PI pool [nucleus]

2612. (reversible)
   PI pool [nucleus] => PI pool [cytosol]

2613. HMR_8840
   1D-myo-inositol-1,3,4,6-tetrakisphosphate [cytosol] => 1D-myo-inositol-1,3,4,6-tetrakisphosphate [nucleus]

2614. (reversible)
   1D-myo-inositol-1,3,4,6-tetrakisphosphate [nucleus] => 1D-myo-inositol-1,3,4,6-tetrakisphosphate [cytosol]

2615. HMR_8844
   1D-myo-inositol-bisdiphosphate-tetrakisphosphate [cytosol] => 1D-myo-inositol-bisdiphosphate-tetrakisphosphate [nucleus]

2616. (reversible)
   1D-myo-inositol-bisdiphosphate-tetrakisphosphate [nucleus] => 1D-myo-inositol-bisdiphosphate-tetrakisphosphate [cytosol]

2617. HMR_8638
   se-adenosylselenomethionine [cytosol] => se-adenosylselenomethionine [nucleus]

2618. (reversible)
   se-adenosylselenomethionine [nucleus] => se-adenosylselenomethionine [cytosol]

2619. HMR 0831
   GM1 [cytosol] => GM1 [lysosome]

2620. (reversible)
   GM1 [lysosome] => GM1 [cytosol]

2621. HMR 0913
   psychosine [cytosol] => psychosine [lysosome]

2622. (reversible)
   psychosine [lysosome] => psychosine [cytosol]

2623. HMR_0929
   PAPS [cytosol] => PAPS [lysosome]

2624. (reversible)
   PAPS [lysosome] => PAPS [cytosol]

2625. HMR_7740
   PAPS [cytosol] => PAPS [Golgi apparatus]
   Genes: SLC35B2

2626. (reversible)
   PAPS [Golgi apparatus] => PAPS [cytosol]
   Genes: SLC35B2

2627. HMR_7196
   H+ [cytosol] + N-acetylneuraminate [cytosol] => H+ [lysosome] + N-acetylneuraminate [lysosome]
   Genes: SLC17A5

2628. (reversible)
   H+ [lysosome] + N-acetylneuraminate [lysosome] => H+ [cytosol] + N-acetylneuraminate [cytosol]
   Genes: SLC17A5

2629. HMR_7570
   hyaluronate [extracellular] => hyaluronate [lysosome]

2630. HMR 7715
   UMP [cytosol] => UMP [lysosome]

2631. (reversible)
   UMP [lysosome] => UMP [cytosol]

2632. (reversible)
   UDP-galactose [Golgi apparatus] + UMP [cytosol] => UDP-galactose [cytosol] + UMP [Golgi apparatus]
   Genes: SLC35A3 or SLC35D2 or SLC35B4 or SLC35D2-HSD17B3

2633. HMR_0918
   UDP-galactose [cytosol] + UMP [Golgi apparatus] => UDP-galactose [Golgi apparatus] + UMP [cytosol]
   Genes: SLC35A3 or SLC35D2 or SLC35B4 or SLC35D2-HSD17B3

2634. (reversible)
   UDP-xylose [Golgi apparatus] + UMP [cytosol] => UDP-xylose [cytosol] + UMP [Golgi apparatus]
   Genes: SLC35B4

2635. HMR_4125
   UDP-xylose [cytosol] + UMP [Golgi apparatus] => UDP-xylose [Golgi apparatus] + UMP [cytosol]
   Genes: SLC35B4

2636. (reversible)
   UDP-glucuronate [Golgi apparatus] + UMP [cytosol] => UDP-glucuronate [cytosol] + UMP [Golgi apparatus]

2637. HMR_7204
   UDP-glucuronate [cytosol] + UMP [Golgi apparatus] => UDP-glucuronate [Golgi apparatus] + UMP [cytosol]

2638. (reversible)
   UDP-N-acetyl-D-galactosamine [Golgi apparatus] + UMP [cytosol] => UDP-N-acetyl-D-galactosamine [cytosol] + UMP [Golgi apparatus]
   Genes: SLC35A2

2639. HMR_7433
   UDP-N-acetyl-D-galactosamine [cytosol] + UMP [Golgi apparatus] => UDP-N-acetyl-D-galactosamine [Golgi apparatus] + UMP [cytosol]
   Genes: SLC35A2

2640. (reversible)
   UDP-N-acetylglucosamine [Golgi apparatus] + UMP [cytosol] => UDP-N-acetylglucosamine [cytosol] + UMP [Golgi apparatus]
   Genes: SLC35D2 or SLC35D2-HSD17B3

2641. HMR_7434
   UDP-N-acetylglucosamine [cytosol] + UMP [Golgi apparatus] => UDP-N-acetylglucosamine [Golgi apparatus] + UMP [cytosol]
   Genes: SLC35D2 or SLC35D2-HSD17B3

2642. (reversible)
   UDP-glucuronate [endoplasmic reticulum] + UMP [cytosol] => UDP-glucuronate [cytosol] + UMP [endoplasmic reticulum]
   Genes: SLC35D1

2643. HMR_4880
   UDP-glucuronate [cytosol] + UMP [endoplasmic reticulum] => UDP-glucuronate [endoplasmic reticulum] + UMP [cytosol]
   Genes: SLC35D1

2644. (arm)
   UDP-glucuronate + UDP-N-acetylglucosamine => pmet_HMR_7568  (cytosol)
   Genes: HAS3 or HAS2

2645. (No1)
   pmet_HMR_7568 [cytosol] + 4027.52 prot_O00219 [extracellular] => hyaluronan biosynthesis, precursor 1 [extracellular] + 2 UDP [cytosol]
   Genes: HAS3

2646. (arm)
   hyaluronan biosynthesis, precursor 1 [extracellular] + UDP-glucuronate [cytosol] + UDP-N-acetylglucosamine [cytosol] => pmet_HMR_7569 [extracellular]
   Genes: HAS3 or HAS2

2647. (No1)
   4027.52 prot_O00219 [extracellular] + pmet_HMR_7569 [extracellular] => hyaluronate [extracellular] + 2 UDP [cytosol]
   Genes: HAS3

2648. (No2)
   4027.52 prot_Q92819 [extracellular] + pmet_HMR_7569 [extracellular] => hyaluronate [extracellular] + 2 UDP [cytosol]
   Genes: HAS2

2649. (No2)
   pmet_HMR_7568 [cytosol] + 4027.52 prot_Q92819 [extracellular] => hyaluronan biosynthesis, precursor 1 [extracellular] + 2 UDP [cytosol]
   Genes: HAS2

2650. HMR_4881
   UDP-N-acetylglucosamine [cytosol] + UMP [endoplasmic reticulum] => UDP-N-acetylglucosamine [endoplasmic reticulum] + UMP [cytosol]
   Genes: SLC35D2 or SLC35D2-HSD17B3

2651. HMR 6385
   UDP-galactose [cytosol] + UMP [endoplasmic reticulum] => UDP-galactose [endoplasmic reticulum] + UMP [cytosol]
   Genes: SLC35A2

2652. HMR 7724
   dTMP [cytosol] => dTMP [lysosome]

2653. (reversible)
   dTMP [lysosome] => dTMP [cytosol]

2654. HMR 7727
   GMP [cytosol] => GMP [lysosome]

2655. (reversible)
   GMP [lysosome] => GMP [cytosol]

2656. (reversible)
   GDP-L-fucose [Golgi apparatus] + GMP [cytosol] => GDP-L-fucose [cytosol] + GMP [Golgi apparatus]
   Genes: SLC35C1

2657. HMR_7733
   GDP-L-fucose [cytosol] + GMP [Golgi apparatus] => GDP-L-fucose [Golgi apparatus] + GMP [cytosol]
   Genes: SLC35C1

2658. HMR_8200
   alpha-GalNAc-globoside [cytosol] => alpha-GalNAc-globoside [lysosome]

2659. (reversible)
   alpha-GalNAc-globoside [lysosome] => alpha-GalNAc-globoside [cytosol]

2660. HMR_8199
   alpha-GalNAc-globoside [cytosol] => alpha-GalNAc-globoside [Golgi apparatus]

2661. (reversible)
   alpha-GalNAc-globoside [Golgi apparatus] => alpha-GalNAc-globoside [cytosol]

2662. HMR_8208
   sulfatide galactocerebroside [cytosol] => sulfatide galactocerebroside [lysosome]

2663. (reversible)
   sulfatide galactocerebroside [lysosome] => sulfatide galactocerebroside [cytosol]

2664. HMR_8207
   sulfatide galactocerebroside [cytosol] => sulfatide galactocerebroside [Golgi apparatus]

2665. (reversible)
   sulfatide galactocerebroside [Golgi apparatus] => sulfatide galactocerebroside [cytosol]

2666. HMR_8216
   digalactosylceramide [cytosol] => digalactosylceramide [lysosome]

2667. (reversible)
   digalactosylceramide [lysosome] => digalactosylceramide [cytosol]

2668. HMR_8887
   glucuronate [cytosol] + H+ [cytosol] => glucuronate [lysosome] + H+ [lysosome]
   Genes: SLC17A5

2669. (reversible)
   glucuronate [lysosome] + H+ [lysosome] => glucuronate [cytosol] + H+ [cytosol]
   Genes: SLC17A5

2670. HMR_8908
   H+ [cytosol] + L-iduronic acid [cytosol] => H+ [lysosome] + L-iduronic acid [lysosome]
   Genes: SLC17A5

2671. (reversible)
   H+ [lysosome] + L-iduronic acid [lysosome] => H+ [cytosol] + L-iduronic acid [cytosol]
   Genes: SLC17A5

2672. HMR 7198
   L-serine [lysosome] => L-serine [endoplasmic reticulum]

2673. (reversible)
   L-serine [endoplasmic reticulum] => L-serine [lysosome]

2674. (reversible)
   L-serine [lysosome] => L-serine [Golgi apparatus]

2675. HMR 7432
   L-serine [Golgi apparatus] => L-serine [lysosome]

2676. HMR_7284
   L-asparagine [lysosome] => L-asparagine [endoplasmic reticulum]

2677. (reversible)
   L-asparagine [endoplasmic reticulum] => L-asparagine [lysosome]

2678. HMR_0731
   ceramide pool [cytosol] => ceramide pool [Golgi apparatus]
   Genes: CERT1

2679. HMR 8086
   cAMP [cytosol] => cAMP [Golgi apparatus]

2680. (reversible)
   cAMP [Golgi apparatus] => cAMP [cytosol]

2681. CAMP Transport (ATP-Dependent)
   ATP [cytosol] + cAMP [cytosol] + H2O [cytosol] => ADP [cytosol] + cAMP [extracellular] + H+ [cytosol] + Pi [cytosol]
   Genes: ABCC5 or ABCC4

2682. HMR_8145
   LacCer pool [cytosol] => LacCer pool [Golgi apparatus]

2683. (reversible)
   LacCer pool [Golgi apparatus] => LacCer pool [cytosol]

2684. HMR_8205
   D-galactosyl-N-acylsphingosine [cytosol] => D-galactosyl-N-acylsphingosine [Golgi apparatus]

2685. (reversible)
   D-galactosyl-N-acylsphingosine [Golgi apparatus] => D-galactosyl-N-acylsphingosine [cytosol]

2686. HMR_1672
   7alpha-hydroxycholest-4-en-3-one [cytosol] => 7alpha-hydroxycholest-4-en-3-one [endoplasmic reticulum]

2687. (reversible)
   7alpha-hydroxycholest-4-en-3-one [endoplasmic reticulum] => 7alpha-hydroxycholest-4-en-3-one [cytosol]

2688. Transport of 7Alpha-Hydroxycholest-4-En-3-One, Active Transport
   7alpha-hydroxycholest-4-en-3-one [cytosol] + ATP [cytosol] + H2O [cytosol] => ADP [cytosol] + H+ [cytosol] + Pi [cytosol] + 7alpha-hydroxycholest-4-en-3-one [extracellular]
   Genes: ABCC3

2689. HMR_1937
   pregnenolone [cytosol] => pregnenolone [endoplasmic reticulum]

2690. (reversible)
   pregnenolone [endoplasmic reticulum] => pregnenolone [cytosol]

2691. HMR_4878
   UDP-glucose [cytosol] => UDP-glucose [endoplasmic reticulum]

2692. (reversible)
   UDP-glucose [endoplasmic reticulum] => UDP-glucose [cytosol]

2693. HMR_6386
   glucose-6-phosphate [cytosol] + Pi [endoplasmic reticulum] => glucose-6-phosphate [endoplasmic reticulum] + Pi [cytosol]
   Genes: SLC37A4

2694. (reversible) (No1)
   glucose-6-phosphate [endoplasmic reticulum] + 8.3417e-08 prot_P06744 [extracellular] => glucose-6-phosphate [cytosol]
   Genes: GPI

2695. (No1)
   glucose-6-phosphate [cytosol] + 8.3417e-08 prot_P06744 [extracellular] => glucose-6-phosphate [endoplasmic reticulum]
   Genes: GPI

2696. HMR 6629
   retinol [cytosol] => retinol [endoplasmic reticulum]

2697. (reversible)
   retinol [endoplasmic reticulum] => retinol [cytosol]

2698. HMR_7262
   dolichol [cytosol] => dolichol [endoplasmic reticulum]

2699. (reversible)
   dolichol [endoplasmic reticulum] => dolichol [cytosol]

2700. HMR 7947
   pregnenolone sulfate [cytosol] => pregnenolone sulfate [endoplasmic reticulum]

2701. (reversible)
   pregnenolone sulfate [endoplasmic reticulum] => pregnenolone sulfate [cytosol]

2702. HMR 7949
   cholesterol-sulfate [cytosol] => cholesterol-sulfate [endoplasmic reticulum]

2703. (reversible)
   cholesterol-sulfate [endoplasmic reticulum] => cholesterol-sulfate [cytosol]

2704. HMR_7963
   estrone-glucuronide [cytosol] => estrone-glucuronide [endoplasmic reticulum]

2705. (reversible)
   estrone-glucuronide [endoplasmic reticulum] => estrone-glucuronide [cytosol]

2706. ABC Transporter
   ATP [cytosol] + estrone-glucuronide [cytosol] + H2O [cytosol] => ADP [cytosol] + estrone-glucuronide [extracellular] + H+ [cytosol] + Pi [cytosol]
   Genes: ABCC3

2707. HMR_7966
   androsterone-glucuronide [cytosol] => androsterone-glucuronide [endoplasmic reticulum]

2708. (reversible)
   androsterone-glucuronide [endoplasmic reticulum] => androsterone-glucuronide [cytosol]

2709. Glucuronidated Compound Transport, EC 3.2.1.1
   androsterone-glucuronide [cytosol] + ATP [cytosol] + H2O [cytosol] => ADP [cytosol] + androsterone-glucuronide [extracellular] + H+ [cytosol] + Pi [cytosol]
   Genes: ABCC1

2710. HMR_7981
   etiocholan-3alpha-ol-17-one 3-glucuronide [cytosol] => etiocholan-3alpha-ol-17-one 3-glucuronide [endoplasmic reticulum]

2711. (reversible)
   etiocholan-3alpha-ol-17-one 3-glucuronide [endoplasmic reticulum] => etiocholan-3alpha-ol-17-one 3-glucuronide [cytosol]

2712. Glucuronidated Compound Transport, EC 2.6.1.44
   ATP [cytosol] + etiocholan-3alpha-ol-17-one 3-glucuronide [cytosol] + H2O [cytosol] => ADP [cytosol] + etiocholan-3alpha-ol-17-one 3-glucuronide [extracellular] + H+ [cytosol] + Pi [cytosol]
   Genes: ABCC1

2713. HMR_7985
   16-glucuronide-estriol [cytosol] => 16-glucuronide-estriol [endoplasmic reticulum]

2714. (reversible)
   16-glucuronide-estriol [endoplasmic reticulum] => 16-glucuronide-estriol [cytosol]

2715. Glucuronidated Compound Transport, EC 2.7.7.14
   16-glucuronide-estriol [cytosol] + ATP [cytosol] + H2O [cytosol] => 16-glucuronide-estriol [extracellular] + ADP [cytosol] + H+ [cytosol] + Pi [cytosol]
   Genes: ABCC1

2716. HMR_7989
   5alpha-dihydrotestosterone-glucuronide [cytosol] => 5alpha-dihydrotestosterone-glucuronide [endoplasmic reticulum]

2717. (reversible)
   5alpha-dihydrotestosterone-glucuronide [endoplasmic reticulum] => 5alpha-dihydrotestosterone-glucuronide [cytosol]

2718. Glucuronidated Compound Transport
   5alpha-dihydrotestosterone-glucuronide [cytosol] + ATP [cytosol] + H2O [cytosol] => 5alpha-dihydrotestosterone-glucuronide [extracellular] + ADP [cytosol] + H+ [cytosol] + Pi [cytosol]
   Genes: ABCC1

2719. HMR_8234
   sphingosine-1-phosphate [cytosol] => sphingosine-1-phosphate [endoplasmic reticulum]

2720. (reversible)
   sphingosine-1-phosphate [endoplasmic reticulum] => sphingosine-1-phosphate [cytosol]

2721. Export Mediated by ATP Binding Cassette (ABC) Transporters, EC 3.6.3.44
   ATP [cytosol] + H2O [cytosol] + sphingosine-1-phosphate [cytosol] => ADP [cytosol] + H+ [cytosol] + Pi [cytosol] + sphingosine-1-phosphate [extracellular]
   Genes: ABCC1 or ABCA1

Subsystem: Transport reactions